Sulfur metabolism in Escherichia coli O26:H11 (strain 11368 / EHEC)
Subsystem of Path2Models BMID000000141297, a genome-scale metabolic model of Escherichia coli O26:H11 (strain 11368 / EHEC). It holds 17 reactions and 27 genes.
The model assigns no subsystems; reactions are grouped by the KEGG pathway of their KEGG reaction, so a group may be only a fragment of its pathway. Arrows are two-way because the pipeline did not curate directions.

1. O3-acetyl-L-serine:hydrogen-sulfide 2-amino-2-carboxyethyltransferase, EC 2.5.1.47, 2.5.1.49, 2.5.1.65, 4.2.99.8
   acetate + L-cysteine zwitterion <-> O-acetyl-L-serine zwitterion + hydrogen sulfide  (intracellular)
   Genes: ECO26_3467 or ECO26_3473 or MetaCyc_GCY7_3563_MONOMER or MetaCyc_GCY7_3569_MONOMER

2. acetyl-CoA:L-serine O-acetyltransferase, EC 2.3.1.30
   CoA + O-acetyl-L-serine zwitterion <-> acetyl-CoA(4-) + L-serine  (intracellular)
   Genes: ECO26_4990 or MetaCyc_GCY7_5158_MONOMER

3. O4-succinyl-L-homoserine:hydrogen sulfide S-(3-amino-3-carboxypropyl)transferase, EC 2.5.1.-, 2.5.1.48, 4.2.99.9
   O-succinyl-L-homoserinate(1-) + hydrogen sulfide <-> homocysteine zwitterion + succinate(2-)  (intracellular)
   Genes: ECO26_4645

4. Taurine, 2-oxoglutarate:O2 oxidoreductase (sulfite-forming), EC 1.14.11.17
   CO(2) + ammonioacetaldehyde + succinate(2-) + HSO(3)(-) <-> 2-oxoglutarate + taurine + dioxygen  (intracellular)
   Genes: ECO26_0401 or MetaCyc_GCY7_411_MONOMER

5. methanesulfonate,NADH:oxygen oxidoreductase, EC 1.14.13.111
   H2O + formaldehyde + NAD(+) + HSO(3)(-) <-> H(+) + NADH(2-) + methanesulfonate + dioxygen  (intracellular)
   Genes: MetaCyc_GCY7_1093_MONOMER

6. alkanesulfonate, reduced-FMN:oxygen oxidoreductase, EC 1.14.14.5
   2 H(+) + H2O + aldehyde + flavin mononucleotide + HSO(3)(-) <-> FMNH2 + dioxygen + an alkanesulfonate  (intracellular)
   Genes: MetaCyc_GCY7_1093_MONOMER

7. hydrogen-sulfide:NADP+ oxidoreductase, EC 1.8.1.2, 1.8.2.2
   3 H2O + 3 NADP(+) + hydrogen sulfide <-> 3 H(+) + 3 NADPH + HSO(3)(-)  (intracellular)
   Genes: ECO26_3834 or ECO26_3835 or MetaCyc_GCY7_3950_MONOMER or MetaCyc_GCY7_3951_MONOMER

8. adenosine 3',5'-bisphosphate,sulfite:oxidized-thioredoxin oxidoreductase (3'-phosphoadenosine-5'-phosphosulfate -forming), EC 1.8.4.8
   H(+) + thioredoxin disulfide + adenosine 3',5'-bisphosphate + HSO(3)(-) <-> thioredoxin + 3'-phosphoadenosine-5'-phosphosulfate  (intracellular)
   Genes: ECO26_3833 or MetaCyc_GCY7_3949_MONOMER or MetaCyc_GCY7_3950_MONOMER or MetaCyc_GCY7_3951_MONOMER

9. ATP:adenylylsulfate 3'-phosphotransferase, EC 2.7.1.25
   H(+) + 3'-phosphoadenosine-5'-phosphosulfate + ADP <-> adenosine 5'-phosphosulfate + ATP  (intracellular)
   Genes: ECO26_3819 or ECO26_5384 or MetaCyc_GCY7_3935_MONOMER

10. ATP:sulfate adenylyltransferase, EC 2.7.7.4
   H(+) + ATP + sulfate <-> diphosphate(3-) + adenosine 5'-phosphosulfate  (intracellular)
   Genes: ECO26_3820 or ECO26_3821 or MetaCyc_GCY7_3936_MONOMER or MetaCyc_GCY7_3937_MONOMER

11. 3'-Phospho-5'-adenylyl sulfate 3'-phosphohydrolase, EC 3.1.3.7
   H2O + 3'-phosphoadenosine-5'-phosphosulfate <-> adenosine 5'-phosphosulfate + phosphate  (intracellular)
   Genes: ECO26_5384 or ECO26_3819

12. ADP:sulfate adenylyltransferase, EC 2.7.7.5
   H(+) + sulfate + ADP <-> adenosine 5'-phosphosulfate + phosphate  (intracellular)
   Genes: ECO26_3820 or ECO26_3821

13. Adenylylsulfate sulfohydrolase, EC 3.6.2.1
   H2O + adenosine 5'-phosphosulfate <-> 2 H(+) + AMP + sulfate  (intracellular)
   Genes: ECO26_3820 or ECO26_3821

14. Hydrogen-sulfide:ferredoxin oxidoreductase, EC 1.8.7.1
   8 H(+) + 3 reduced ferredoxin + HSO(3)(-) <-> 3 oxidized ferredoxin + 3 H2O + hydrogen sulfide  (intracellular)
   Genes: ECO26_3834 or ECO26_3835 or MetaCyc_GCY7_3950_MONOMER or MetaCyc_GCY7_3951_MONOMER

15. hydrogen-sulfide:acceptor oxidoreductase, EC 1.8.99.1
   3 H2O + hydrogen sulfide + an oxidized electron acceptor <-> 6 H(+) + AH2 + HSO(3)(-)  (intracellular)
   Genes: ECO26_3834 or ECO26_3835 or MetaCyc_GCY7_3950_MONOMER or MetaCyc_GCY7_3951_MONOMER

16. thiosulfate:cyanide sulfurtranserase, EC 2.8.1.1
   H(+) + hydrogen cyanide + trioxidosulfanidosulfate(1-) <-> H(+) + isothiocyanic acid + HSO(3)(-)  (intracellular)
   Genes: MetaCyc_GCY7_1928_MONOMER or MetaCyc_GCY7_2599_MONOMER or MetaCyc_GCY7_4659_MONOMER

17. Succinyl-CoA:L-homoserine O-succinyltransferase, EC 2.3.1.46
   CoA + O-succinyl-L-homoserinate(1-) <-> L-homoserine zwitterion + succinyl-CoA(5-)  (intracellular)
   Genes: ECO26_5117

Genes: ECO26_3820, ECO26_3821, MetaCyc_GCY7_3936_MONOMER, MetaCyc_GCY7_3937_MONOMER, ECO26_3819, ECO26_5384, MetaCyc_GCY7_3935_MONOMER, ECO26_4645, ECO26_3467, ECO26_3473, MetaCyc_GCY7_3563_MONOMER, MetaCyc_GCY7_3569_MONOMER, ECO26_4990, MetaCyc_GCY7_5158_MONOMER, ECO26_5117, ECO26_0401, MetaCyc_GCY7_411_MONOMER, ECO26_3833, MetaCyc_GCY7_3949_MONOMER, MetaCyc_GCY7_3950_MONOMER, MetaCyc_GCY7_3951_MONOMER, ECO26_3834, ECO26_3835, MetaCyc_GCY7_1093_MONOMER, MetaCyc_GCY7_1928_MONOMER, MetaCyc_GCY7_2599_MONOMER, MetaCyc_GCY7_4659_MONOMER